# Tyrosine metabolism - Hymenobacter sp. BT18
KEGG pathway hrs00350
Organism: Hymenobacter sp. BT18 (Prokaryotes > Bacteria > Bacteroidota > Hymenobacter)
Genes are placed on KEGG's reference pathway by orthology. The organism may not use every step.
Class: Metabolism > Amino acid metabolism

Tyrosine degradation, tyrosine => homogentisate (module M00044, partly present):
(1) L-Tyrosine <=> 3-(4-Hydroxyphenyl)pyruvate. L-Tyrosine + 2-Oxoglutarate <=> 3-(4-Hydroxyphenyl)pyruvate + L-Glutamate (R00734, EC 2.6.1.1, 2.6.1.9). Catalysed by aspartate aminotransferase: HER32_14150, HER32_16245, HER32_19530, HER32_03820; histidinol-phosphate aminotransferase: hisC (HER32_00670).
(2) 3-(4-Hydroxyphenyl)pyruvate => Homogentisate. 3-(4-Hydroxyphenyl)pyruvate + Oxygen <=> Homogentisate + CO2 (R02521, EC 1.13.11.27). Catalysed by 4-hydroxyphenylpyruvate dioxygenase: hppD (HER32_03750).
(3) Homogentisate => 4-Maleylacetoacetate. Homogentisate + Oxygen <=> 4-Maleylacetoacetate (R02519, EC 1.13.11.5). Catalysed by homogentisate 1,2-dioxygenase: HER32_08955.
(4) 4-Maleylacetoacetate => 4-Fumarylacetoacetate. Reaction R03181. No gene is listed for this step.
(5) 4-Fumarylacetoacetate => Acetoacetate + Fumarate. Acetoacetate + Fumarate <=> 4-Fumarylacetoacetate + H2O (R01364, EC 3.7.1.2). Catalysed by fumarylacetoacetase: fahA (HER32_19630).

Further reactions:
Succinate semialdehyde => Succinate. Succinate semialdehyde + NAD+ + H2O <=> Succinate + NADH + H+ (R00713, EC 1.2.1.16). Catalysed by succinate-semialdehyde dehydrogenase / glutarate-semialdehyde dehydrogenase: HER32_18990.
Succinate semialdehyde => Succinate. Succinate semialdehyde + NADP+ + H2O <=> Succinate + NADPH + H+ (R00714, EC 1.2.1.16, 1.2.1.79). Catalysed by succinate-semialdehyde dehydrogenase / glutarate-semialdehyde dehydrogenase: HER32_18990.
3,4-Dihydroxyphenylethyleneglycol <=> 3,4-Dihydroxymandelaldehyde. 3,4-Dihydroxyphenylethyleneglycol + NAD+ <=> 3,4-Dihydroxymandelaldehyde + NADH + H+ (R04880, EC 1.1.1.1). Catalysed by alcohol dehydrogenase, propanol-preferring: adhP (HER32_19650).
